Transport, Outer Membrane in an organism or community that the file does not name
Subsystem of SRR9205972.asm1 (Gibbons-Lab/2021_microbiome_course_data), a genome-scale metabolic model of an organism or community that the file does not name. It holds 22 reactions and 7 genes.
The model file names no subsystems; reactions are grouped by the subsystem or pathway that their identifiers have in BiGG, VMH, KEGG or MetaCyc, so a group may be only a fragment of its pathway.

1. 1,4-alpha-D-glucan transport via diffusion (extracellular to periplasm) irreversible (14GLUCANtexi), EC 2.4.1.161
   1,4-alpha-D-glucan [extracellular space] => 1,4-alpha-D-glucan [periplasm]

2. Ampicilin transport  extracellular (APCtex)
   Ampicillin [extracellular space] <=> Ampicillin [periplasm]

3. L Carnosine transport via diffusion  extracellular to periplasm (CARNtex)
   L-Carnosine [extracellular space] <=> L-Carnosine [periplasm]

4. Chloramphenicol transport via TolC system (CMtpp)
   Chloramphenicol [periplasm] + H+ [periplasm] => Chloramphenicol [extracellular space] + H+ [cytosol]
   Genes: k141_6_28 or (k141_54_71 and k141_65_47) or (k141_53_119 and k141_54_71 and k141_65_45)

5. Deoxyadenosine transport via diffusion (extracellular to periplasm) (DADNtex)
   Deoxyadenosine [extracellular space] <=> Deoxyadenosine [periplasm]

6. Deoxycytidine transport via diffusion (extracellular to periplasm) (DCYTtex)
   Deoxycytidine [extracellular space] <=> Deoxycytidine [periplasm]

7. Doxorubicin transport via TolC system (DOXRBCNtpp)
   Doxorubicin [periplasm] + H+ [periplasm] => Doxorubicin [extracellular space] + H+ [cytosol]
   Genes: k141_54_71 and k141_65_47

8. Deoxyuridine transport via diffusion (extracellular to periplasm) (DURItex)
   Deoxyuridine [extracellular space] <=> Deoxyuridine [periplasm]

9. Ferric-dicitrate transport via ton system (extracellular) (FE3DCITtonex)
   Fe(III)dicitrate [extracellular space] + H+ [periplasm] => Fe(III)dicitrate [periplasm] + H+ [cytosol]
   Genes: k141_63_130

10. Fe-enterobactin transport via ton system (extracellular) (FEENTERtonex)
   Fe-enterobactin [extracellular space] + H+ [periplasm] => Fe-enterobactin [periplasm] + H+ [cytosol]
   Genes: k141_63_130

11. Fusidic acid transport via TolC system (FUSAtpp)
   Fusidic acid [periplasm] + H+ [periplasm] => Fusidic acid [extracellular space] + H+ [cytosol]
   Genes: k141_54_71 and k141_65_47

12. Inosine transport via diffusion (extracellular to periplasm) (INStex)
   Inosine [extracellular space] <=> Inosine [periplasm]

13. M xylene  outer membrane porin transport (M_Xylt1)
   M-Xylene [extracellular space] <=> M-Xylene [periplasm]

14. Pentasulfonate transport via diffusion  extracellular to periplasm (PENTSOtex)
   Pentanesulfonate [extracellular space] <=> Pentanesulfonate [periplasm]

15. Heme ton dependend transport system  extracellular to periplasm (PHEMEtonex)
   H+ [periplasm] + Protoheme [extracellular space] => H+ [cytosol] + Protoheme [periplasm]
   Genes: k141_5_319

16. P xylene  outer membrane porin transport (P_Xylt1)
   P-methyltoluene [extracellular space] <=> P-methyltoluene [periplasm]

17. Salmochelin S4 Fe III transport via ton system extracellular (SALCHS4FEtonex)
   H+ [periplasm] + Salmochelin-S4-Fe-III [extracellular space] => H+ [cytosol] + Salmochelin-S4-Fe-III [periplasm]
   Genes: k141_5_319

18. Trinitrotoluene transport via diffusion  extracellular to periplasm  irreversible (TNTtex)
   2 4 6 Trinitrotoluene [extracellular space] => 2 4 6 Trinitrotoluene [periplasm]

19. Toluene  outer membrane porin transport (TOLtex)
   Toluene [extracellular space] <=> Toluene [periplasm]

20. Tetracycline transport via TolC system (TTRCYCtpp)
   H+ [periplasm] + Tetracycline [periplasm] => H+ [cytosol] + Tetracycline [extracellular space]
   Genes: k141_6_28 or (k141_54_71 and k141_65_47) or (k141_53_119 and k141_54_71 and k141_65_45)

21. Novobiocin transport via diffusion (extracellular to periplasm) (NOVBCNtex)
   Novobiocin [extracellular space] <=> Novobiocin [periplasm]
   Genes: none (spontaneous)

22. Novobiocin transport via TolC system (NOVBCNtpp)
   H+ [periplasm] + Novobiocin [periplasm] => H+ [cytosol] + Novobiocin [extracellular space]
   Genes: k141_54_71 and k141_65_47